Cardiolipin Biosynthesis CL(i-12:0/16:0/23:0/23:0) (SMP0315110)

Organism: Mus musculus
Category: Metabolite Pathway / Metabolic

Summary:
Cardiolipin (CL) is an important component of the inner mitochondrial membrane where it constitutes about 20% of the total lipid composition. It is essential for the optimal function of numerous enzymes that are involved in mitochondrial energy metabolism (Wikipedia). Cardiolipin biosynthesis occurs mainly in the mitochondria, but there also exists an alternative synthesis route for CDP-diacylglycerol that takes place in the endoplasmic reticulum. This second route may supplement this pathway. All membrane-localized enzymes are coloured dark green in the image. First, dihydroxyacetone phosphate (or glycerone phosphate) from glycolysis is used by the cytosolic enzyme glycerol-3-phosphate dehydrogenase [NAD(+)] to synthesize sn-glycerol 3-phosphate. Second, the mitochondrial outer membrane enzyme glycerol-3-phosphate acyltransferase esterifies an acyl-group to the sn-1 position of sn-glycerol 3-phosphate to form 1-acyl-sn-glycerol 3-phosphate (lysophosphatidic acid or LPA). Third, the enzyme 1-acyl-sn-glycerol-3-phosphate acyltransferase converts LPA into phosphatidic acid (PA or 1,2-diacyl-sn-glycerol 3-phosphate) by esterifying an acyl-group to the sn-2 position of the glycerol backbone. PA is then transferred to the inner mitochondrial membrane to continue cardiolipin synthesis. Fourth, magnesium-dependent phosphatidate cytidylyltransferase catalyzes the conversion of PA into CDP-diacylglycerol. Fifth, CDP-diacylglycerol--glycerol-3-phosphate 3-phosphatidyltransferase synthesizes phosphatidylglycerophosphate (PGP). Sixth, phosphatidylglycerophosphatase and protein-tyrosine phosphatase dephosphorylates PGP to form phosphatidylglycerol (PG). Last, cardiolipin synthase catalyzes the synthesis of cardiolipin by transferring a phosphatidyl group from a second CDP-diacylglycerol to PG. It requires a divalent metal cation cofactor.

References:
PMID 3027100, PMID 3755721, PMID 3015943, PMID 1721057, PMID 16682971, PMID 16141072